Coccomyxa_subellipsoidea_C-169_SEED_model (dengxiao01/model_contorl): ubiquinol-9 biosynthesis (prokaryotic)
Organism: Coccomyxa subellipsoidea
4 reactions and 2 genes.
The model file names no subsystems; reactions are grouped by the subsystem or pathway that their identifiers have in BiGG, VMH, KEGG or MetaCyc, so a group may be only a fragment of its pathway.

- O2 + 2 H+ + 2-methoxy-6-(all-trans-nonaprenyl)phenol -> H2O + 2-methoxy-6-all trans-nonaprenyl-1,4-benzoquinol in the mitochondria_0. RXN-9241 (EC 1.14.3.-), encoded by unknown gene.
- S-Adenosyl-L-methionine + 2-methoxy-6-all trans-nonaprenyl-1,4-benzoquinol -> S-Adenosyl-homocysteine + H+ + 2-methoxy-3-methyl-6-all-trans-nonaprenyl-1,4-benzoquinol in the mitochondria_0. RXN-9242 (EC 2.1.1.201), encoded by 41267.
- S-Adenosyl-L-methionine + 3-demethylubiquinol-9 <-> S-Adenosyl-homocysteine + H+ + 2,3-dimethoxy-5-methyl-6-[(2E,6E,10E,14E,18E,22E,26E,30E)-3,7,11,15,19,23,27,31,35-nonamethylhexatriaconta-2,6,10,14,18,22,26,30,34-nonaen-1-yl]benzene-1,4-diol in the mitochondria_0. 3 Demethylubiquinone 9 3 O methyltransferase m0 (EC 2.1.1.64), encoded by 18962.
- NADH + O2 + H+ + 2-methoxy-3-methyl-6-all-trans-nonaprenyl-1,4-benzoquinol <-> H2O + NAD + 3-demethylubiquinol-9 in the mitochondria_0. RXN-9243 (EC 1.14.-.-), encoded by unknown gene.

Genes: 18962, 41267